Gut microbiome atlas model msp_0276: Phenylalanine metabolism
Organism: Flavonifractor sp. An10 (metagenomic species pangenome msp_0276)
10 reactions.
The model file names no subsystems; reactions are grouped by the subsystem or pathway that their identifiers have in BiGG, VMH, KEGG or MetaCyc, so a group may be only a fragment of its pathway.

reaction | equation | compartment | EC | gene rule | PMID
rxn00171: acetaldehyde:NAD+ oxidoreductase (CoA-acetylating) | NAD + CoA + Acetaldehyde -> NADH + Acetyl-CoA + H+ | cytosol | 1.2.1.10 | - | -
rxn00493: L-Phenylalanine:2-oxoglutarate aminotransferase | 2-Oxoglutarate + L-Phenylalanine <-> L-Glutamate + Phenylpyruvate | cytosol | 2.6.1.1, 2.6.1.1, 2.6.1.9, 2.6.1.5, 2.6.1.57, 2.6.1.58, 2.6.1.9 | - | -
rxn01156: D-Phenylalanine:2-oxoglutarate aminotransferase | 2-Oxoglutarate + D-Phenylalanine <-> Phenylpyruvate + D-Glutamate | cytosol | 2.6.1.21 | - | -
rxn00598: Succinyl-CoA:acetyl-CoA C-acyltransferase | CoA + 3-Oxoadipyl-CoA -> Acetyl-CoA + Succinyl-CoA | cytosol | 2.3.1.16, 2.3.1.174 | - | -
rxn01037: N-Benzoylglycine amidohydrolase | H2O + Hippurate <-> Glycine + Benzoate | cytosol | 3.5.1.32 | - | -
rxn01610: Phenylpropanoate:NAD+ delta2-oxidoreductase | NADH + H+ + (E)-Cinnamate -> NAD + Phenylpropanoate | cytosol | 1.3.1.31 | - | -
rxn04597: 3-phenylpropanoate,NADH:oxygen oxidoreductase (2,3-hydroxylating) | NADH + O2 + H+ + Phenylpropanoate -> NAD + cis-3-(3-carboxyethyl)-3,5-cyclohexadiene-1,2-diol | cytosol | 1.14.12.19, 1.14.12.- | - | -
rxn01843: 2-phenylacetamide amidohydrolase | H2O + H+ + 2-Phenylacetamide <-> NH3 + PACT | cytosol | 3.5.1.4 | - | -
rxn04598: trans-Cinnamate,NADH:oxygen oxidoreductase (2,3-hydroxylating) | NADH + O2 + H+ + (E)-Cinnamate -> NAD + cis-3-(3-Carboxyethenyl)-3,5-cyclohexadiene-1,2-diol | cytosol | 1.14.12.19, 1.14.12.- | - | -
rxn04750: (S)-3-hydroxyacyl-CoA:NAD+ oxidoreductase | NADH + H+ + 3-Oxoadipyl-CoA -> NAD + (3S)-3-Hydroxyadipyl-CoA | cytosol | 1.1.1.35 | - | -